KBase model GCF_000072485.1: Lipopolysaccharide biosynthesis
Organism: Stenotrophomonas maltophilia K279a
18 reactions and 11 genes.
The model file names no subsystems; reactions are grouped by the subsystem or pathway that their identifiers have in BiGG, VMH, KEGG or MetaCyc, so a group may be only a fragment of its pathway.

1. phosphoenolpyruvate:D-arabinose-5-phosphate C-(1-carboxyvinyl)transferase (phosphate-hydrolysing, 2-carboxy-2-oxoethyl-forming), EC 2.5.1.55, 4.1.2.16
   H2O + Phosphoenolpyruvate + D-Arabinose5-phosphate → Phosphate + 3-Deoxy-D-manno-octulosonate8-phosphate  (cytosol)
   Genes: SMLT_RS08245
   KEGG R03254

2. 3-Deoxy-D-manno-octulosonate-8-phosphate 8-phosphohydrolase, EC 3.1.3.45
   H2O + 3-Deoxy-D-manno-octulosonate8-phosphate → Phosphate + KDO  (cytosol)
   Genes: SMLT_RS05405
   KEGG R03350

3. CTP:3-deoxy-D-manno-octulosonate cytidylyltransferase, EC 2.7.7.38
   CTP + KDO → PPi + H+ + CMP-KDO  (cytosol)
   Genes: SMLT_RS07910
   KEGG R03351

4. CMP-3-deoxy-D-manno-oct-2-ulosonate:lipid IVA 3-deoxy-D-manno-oct-2-ulosonate transferase, EC 2.4.99.12
   CMP-KDO + Lipid IV(A) → CMP + H+ + KDO-lipid IV(A)  (cytosol)
   KEGG R04658

5. CMP-3-deoxy-D-manno-oct-2-ulosonate:(KDO)-lipid IVA 3-deoxy-D-manno-oct-2-ulosonate transferase, EC 2.4.99.13
   CMP-KDO + KDO-lipid IV(A) → CMP + H+ + kdo2-lipid iva  (cytosol)
   KEGG R06285

6. Endotoxin Synthesis (lauroyl transferase), EC 2.3.1.-, 2.3.1.241
   kdo2-lipid iva + Dodecanoyl-ACP → Lauroyl-KDO2-lipid IV(A) + ACP  (cytosol)
   Genes: SMLT_RS18735 and SMLT_RS19830
   KEGG R05146

7. Endotoxin Synthesis (myristoyl transferase), EC 2.3.1.-
   Lauroyl-KDO2-lipid IV(A) + Myristoyl-ACP → kdo2-lipid a + ACP  (cytosol)
   KEGG R05075

8. (R)-3-Hydroxytetradecanoly-[acyl-carrier-protein]:UDP-N-acetyl-glucosamine 3-O-(3-hydroxytetradecanoyl)transferase, EC 2.3.1.129
   UDP-N-acetylglucosamine + H+ + HMA → UDP-3-O-(beta-hydroxymyristoyl)-N-acetylglucosamine + ACP  (cytosol)
   Genes: SMLT_RS07170
   KEGG R04567

9. UDP-3-O-[(3R)-3-hydroxymyristoyl]-N-acetylglucosamine amidohydrolase, EC 3.5.1.108
   H2O + UDP-3-O-(beta-hydroxymyristoyl)-N-acetylglucosamine ⇌ Acetate + UDP-3-O-(beta-hydroxymyristoyl)-D-glucosamine  (cytosol)
   Genes: SMLT_RS03620
   KEGG R04587

10. (3R)-3-hydroxymyristoyl-[acyl-carrier protein]:UDP-3-O-[(3R)-3-hydroxymyristoyl]-alpha-D-glucosamine N-acetyltransferase, EC 2.3.1.191
   UDP-3-O-(beta-hydroxymyristoyl)-D-glucosamine + HMA → UDP-2,3-bis(3-hydroxytetradecanoyl)glucosamine + ACP  (cytosol)
   Genes: SMLT_RS07180
   KEGG R04550

11. UDP-2,3-bis(3-hydroxytetradecanoyl)glucosamine:2,3-bis-(3-hydroxytetradecanoyl)-alpha-D-glucosaminyl-1-phosphate 2,3-bis(3-hydroxytetradecanoyl)-glucosaminyltransferase, EC 2.4.1.182
   UDP-2,3-bis(3-hydroxytetradecanoyl)glucosamine + Lipid X ⇌ UDP + Lipid A disaccharide  (cytosol)
   Genes: SMLT_RS07165
   KEGG R04606

12. ATP:2,3,2',3'-tetrakis(3-hydroxytetradecanoyl)-D-glucosaminyl-beta-D-1,6-glucosaminyl-alpha-phosphate 4-O'-phosphotransferase, EC 2.7.1.130
   ATP + Lipid A disaccharide ⇌ ADP + H+ + Lipid IV(A)  (cytosol)
   Genes: SMLT_RS07905
   KEGG R04657

13. UDP-2,3-bis[(3R)-3-hydroxymyristoyl]-alpha-D-glucosamine 2,3-bis[(3R)-3-hydroxymyristoyl]-beta-D-glucosaminyl 1-phosphate phosphohydrolase, EC 3.6.1.54
   H2O + UDP-2,3-bis(3-hydroxytetradecanoyl)glucosamine → 2 H+ + UMP + Lipid X  (cytosol)
   Genes: SMLT_RS04635
   KEGG R04549

14. D-glycero-beta-D-manno-heptose-7-phosphate aldose-ketose-isomerase, EC 5.3.1.28
   Sedoheptulose7-phosphate → D-Glycero-D-manno-heptose7-phosphate  (cytosol)
   KEGG R09768

15. ATP:D-glycero-beta-D-manno-heptose 7-phosphate 1-phosphotransferase, EC 2.7.1.167
   ATP + D-Glycero-D-manno-heptose7-phosphate → ADP + H+ + D-Glycero-D-manno-heptose1-7-bisphosphate  (cytosol)
   KEGG R05646

16. D-glycero-beta-D-manno-heptose 1,7-bisphosphate 7-phosphohydrolase, EC 3.1.3.82
   H2O + D-Glycero-D-manno-heptose1-7-bisphosphate → Phosphate + D-Glycero-D-manno-heptose1-phosphate  (cytosol)
   KEGG R05647

17. ATP:D-glycero-beta-D-manno-heptose 1-phosphate adenylyltransferase, EC 2.7.7.70
   ATP + D-Glycero-D-manno-heptose1-phosphate → PPi + ADP-D-glycero-D-manno-heptose  (cytosol)
   KEGG R05644

18. ADP-D-glycero-D-manno-heptose 6-epimerase, EC 5.1.3.20
   ADP-D-glycero-D-manno-heptose → ADP-L-glycero-D-manno-heptose  (cytosol)
   KEGG R05176